Cysteine and methionine metabolism in Lacticaseibacillus nasuensis JCM 17158
Subsystem of Lactobacillus nasuensis JCM 17158 (Tjmoutinho/Lactobacillus), a genome-scale metabolic model of Lacticaseibacillus nasuensis JCM 17158. It holds 7 reactions and 6 genes.
The model file names no subsystems; reactions are grouped by the subsystem or pathway that their identifiers have in BiGG, VMH, KEGG or MetaCyc, so a group may be only a fragment of its pathway.

1. Methylthioadenosine methylthioribohydrolase (rxn01021_c), EC 3.2.2.16, 3.2.2.9
   H2O + 5-Methylthioadenosine ⇌ Adenine + 5-Methylthio-D-ribose  (cytosol)
   Genes: 1291734_._4_._peg_._1021 and 1291734_._4_._peg_._1021

2. S-Adenosyl-L-homocysteine homocysteinylribohydrolase (rxn00143_c), EC 3.2.2.9
   H2O + S-Adenosyl-homocysteine ⇌ Adenine + S-Ribosylhomocysteine  (cytosol)
   Genes: 1291734_._4_._peg_._1021 and 1291734_._4_._peg_._1021

3. D-cysteine sulfide-lyase (deaminating; pyruvate-forming) (rxn01365_c), EC 4.4.1.15
   H2O + D-Cysteine ⇌ NH3 + Pyruvate + H+ + H2S  (cytosol)
   Genes: 1291734_._4_._peg_._194

4. O3-acetyl-L-serine:hydrogen-sulfide 2-amino-2-carboxyethyltransferase (rxn00649_c), EC 2.5.1.47, 2.5.1.65
   H2S + O-Acetyl-L-serine → Acetate + L-Cysteine  (cytosol)
   Genes: 1291734_._4_._peg_._261

5. ATP:L-methionine S-adenosyltransferase (rxn00126_c), EC 2.5.1.6
   H2O + ATP + L-Methionine → Phosphate + PPi + S-Adenosyl-L-methionine + H+  (cytosol)
   Genes: 1291734_._4_._peg_._1686

6. 3-Mercaptolactate:NAD+ oxidoreductase (rxn02228_c), EC 1.1.1.27
   NAD + 3-Mercaptolactate ⇌ NADH + H+ + Mercaptopyruvate  (cytosol)
   Genes: 1291734_._4_._peg_._725

7. Succinyl-CoA:L-homoserine O-succinyltransferase (rxn01304_c), EC 2.3.1.46
   Succinyl-CoA + L-Homoserine → CoA + O-Succinyl-L-homoserine  (cytosol)
   Genes: 1291734_._4_._peg_._262

Genes: 1291734_._4_._peg_._1021, 1291734_._4_._peg_._261, 1291734_._4_._peg_._194, 1291734_._4_._peg_._1686, 1291734_._4_._peg_._725, 1291734_._4_._peg_._262